AGORA2 Helicobacter pylori CPY6261: NAD metabolism
Organism: Helicobacter pylori CPY6261
15 reactions and 14 genes.
Reactions are grouped by the subsystem they have in other AGORA2 strains.

1. L-aspartate oxidase, EC 1.4.3.16
   L-aspartate + Fumarate → proton + Iminoaspartate + Succinate  (cytoplasm)

2. quinolinate synthase, EC 4.1.99.-
   Dihydroxyacetone phosphate + Iminoaspartate → 2 Water + hydrogenphosphate + quinolinate(2-)  (cytoplasm)
   Genes: 992019.3.286.peg

3. Nicotinate-Nucleotide Diphosphorylase (Carboxylating), EC 2.4.2.19
   2 proton + 5-Phospho-alpha-D-ribose 1-diphosphate + quinolinate(2-) → Carbon dioxide + Nicotinate D-ribonucleotide + Diphosphate  (cytoplasm)
   Genes: 992019.3.287.peg

4. Nicotinate-Nucleotide Adenylyltransferase, EC 2.7.7.1, 2.7.7.18
   ATP + proton + Nicotinate D-ribonucleotide → Deamino-NAD+ + Diphosphate  (cytoplasm)
   Genes: 992019.3.1294_4.peg or 992019.3.13_4.peg

5. NAD synthase (nh3), EC 6.3.1.5, 6.3.5.1
   ATP + Deamino-NAD+ + Ammonium → AMP + proton + Nicotinamide adenine dinucleotide + Diphosphate  (cytoplasm)
   Genes: 992019.3.635.peg

6. Deamino-NAD+ Nucleotidohydrolase, EC 3.6.1.9
   Deamino-NAD+ + Water ⇌ AMP + 2 proton + Nicotinate D-ribonucleotide  (cytoplasm)
   Genes: WP_000708947.1

7. Nicotinate-nucleotide dimethylbenzimidazole phosphoribosyltransferase, EC 2.4.2.21
   5,6-Dimethylbenzimidazole + Nicotinate D-ribonucleotide → N1-(5-Phospho-alpha-D-ribosyl)-5,6-dimethylbenzimidazole + proton + Nicotinate  (cytoplasm)

8. NAPRTase, EC 2.4.2.11
   proton + Nicotinate + 5-Phospho-alpha-D-ribose 1-diphosphate → Nicotinate D-ribonucleotide + Diphosphate  (cytoplasm)
   Genes: WP_000559494.1

9. nucleotide phosphatase, EC 2.4.2.1
   proton + Nicotinate + alpha-D-Ribose 1-phosphate ⇌ Nicotinate D-ribonucleoside + hydrogenphosphate  (cytoplasm)
   Genes: DV55_RS07570 or WP_000187755.1 or WP_000725405.1 or WP_000922947.1

10. NAD diphosphatase, EC 3.6.1.22, 3.6.1.9
   Water + Nicotinamide adenine dinucleotide → AMP + 2 proton + NMN  (cytoplasm)
   Genes: WP_000708947.1

11. nicotinamide-nucleotide adenylyltransferase, EC 2.7.7.1, 2.7.7.18
   ATP + proton + NMN → Nicotinamide adenine dinucleotide + Diphosphate  (cytoplasm)
   Genes: DV55_RS08375

12. NMN phosphatase, EC 3.1.3.2
   ADP + proton + NMN → ATP + N-Ribosylnicotinamide  (cytoplasm)
   Genes: DV55_RS05410

13. Purine-Nucleoside Phosphorylase, EC 2.4.2.-, 2.4.2.1
   hydrogenphosphate + N-Ribosylnicotinamide ⇌ proton + Nicotinamide + alpha-D-Ribose 1-phosphate  (cytoplasm)
   Genes: DV55_RS07570 or WP_000187755.1 or WP_000725405.1 or WP_000922947.1

14. NAD Kinase, EC 2.7.1.23
   ATP + Nicotinamide adenine dinucleotide → ADP + proton + Nicotinamide adenine dinucleotide phosphate  (cytoplasm)
   Genes: DV55_RS03090

15. NAD kinase (dTTP), EC 2.7.1.23
   dTTP + Nicotinamide adenine dinucleotide → dTDP + proton + Nicotinamide adenine dinucleotide phosphate  (cytoplasm)
   Genes: DV55_RS03090